Pentose phosphate pathway in an organism or community that the file does not name
Subsystem of bin18.mdl (vicru93/Community-scale-metabolic-modelling-in-AD), a genome-scale metabolic model of an organism or community that the file does not name. It holds 8 reactions and 18 genes.
The model file names no subsystems; reactions are grouped by the subsystem or pathway that their identifiers have in BiGG, VMH, KEGG or MetaCyc, so a group may be only a fragment of its pathway.

1. ATP:D-ribose 5-phosphotransferase, EC 2.7.1.15
   ATP + D-Ribose → ADP + H+ + ribose-5-phosphate  (cytosol)
   Genes: bin18_SPAdes_re-assembly_contigs.fa_assembly.RAST.CDS.660 and bin18_SPAdes_re-assembly_contigs.fa_assembly.RAST.CDS.1243 and bin18_SPAdes_re-assembly_contigs.fa_assembly.RAST.CDS.1243_mRNA and bin18_SPAdes_re-assembly_contigs.fa_assembly.RAST.CDS.660_mRNA
   Rhea 13700, 13698; KEGG R01051; MetaNetX MNXR140148, MNXR106804

2. D-ribose-5-phosphate aldose-ketose-isomerase, EC 5.3.1.6
   ribose-5-phosphate ⇌ D-Ribulose5-phosphate  (cytosol)
   Genes: bin18_SPAdes_re-assembly_contigs.fa_assembly.RAST.CDS.1231_mRNA and bin18_SPAdes_re-assembly_contigs.fa_assembly.RAST.CDS.1231
   Rhea 14660; KEGG R01056; MetaNetX MNXR106809

3. D-Ribulose-5-phosphate 3-epimerase, EC 5.1.3.1
   D-Ribulose5-phosphate ⇌ D-Xylulose5-phosphate  (cytosol)
   Genes: bin18_SPAdes_re-assembly_contigs.fa_assembly.RAST.CDS.222 and bin18_SPAdes_re-assembly_contigs.fa_assembly.RAST.CDS.222_mRNA
   Rhea 13680; KEGG R01529; MetaNetX MNXR104083

4. Sedoheptulose-7-phosphate:D-glyceraldehyde-3-phosphate glycolaldehyde transferase, EC 2.2.1.1
   Glyceraldehyde3-phosphate + Sedoheptulose7-phosphate ⇌ ribose-5-phosphate + D-Xylulose5-phosphate  (cytosol)
   Genes: bin18_SPAdes_re-assembly_contigs.fa_assembly.RAST.CDS.1100 and bin18_SPAdes_re-assembly_contigs.fa_assembly.RAST.CDS.1100_mRNA
   Rhea 10511; KEGG R01641; MetaNetX MNXR107105

5. ATP:D-ribose-5-phosphate diphosphotransferase, EC 2.7.6.1
   ATP + ribose-5-phosphate ⇌ AMP + H+ + PRPP  (cytosol)
   Genes: bin18_SPAdes_re-assembly_contigs.fa_assembly.RAST.CDS.1178_mRNA and bin18_SPAdes_re-assembly_contigs.fa_assembly.RAST.CDS.410 and bin18_SPAdes_re-assembly_contigs.fa_assembly.RAST.CDS.410_mRNA and bin18_SPAdes_re-assembly_contigs.fa_assembly.RAST.CDS.1178
   Rhea 15612; KEGG R01049; MetaNetX MNXR106802

6. 2-deoxy-D-ribose-5-phosphate acetaldehyde-lyase (D-glyceraldehyde-3-phosphate-forming), EC 4.1.2.4
   deoxyribose-5-phosphate ⇌ Acetaldehyde + Glyceraldehyde3-phosphate  (cytosol)
   Genes: bin18_SPAdes_re-assembly_contigs.fa_assembly.RAST.CDS.1741_mRNA and bin18_SPAdes_re-assembly_contigs.fa_assembly.RAST.CDS.1741
   KEGG R01066; MetaNetX MNXR141859, MNXR97787

7. sedoheptulose-7-phosphate:D-glyceraldehyde-3-phosphate glyceronetransferase, EC 2.2.1.2
   Glyceraldehyde3-phosphate + Sedoheptulose7-phosphate ⇌ D-fructose-6-phosphate + D-Erythrose4-phosphate  (cytosol)
   Genes: bin18_SPAdes_re-assembly_contigs.fa_assembly.RAST.CDS.1242_mRNA and bin18_SPAdes_re-assembly_contigs.fa_assembly.RAST.CDS.1242
   Rhea 17056; KEGG R08575, R01827; MetaNetX MNXR104715, MNXR138846

8. Deoxyribokinase, EC 2.7.1.15
   ADP + H+ + deoxyribose-5-phosphate ⇌ ATP + Thyminose  (cytosol)
   Genes: bin18_SPAdes_re-assembly_contigs.fa_assembly.RAST.CDS.660 and bin18_SPAdes_re-assembly_contigs.fa_assembly.RAST.CDS.1243 and bin18_SPAdes_re-assembly_contigs.fa_assembly.RAST.CDS.1243_mRNA and bin18_SPAdes_re-assembly_contigs.fa_assembly.RAST.CDS.660_mRNA
   Rhea 30874; KEGG R02750; MetaNetX MNXR141961, MNXR126494

Genes: bin18_SPAdes_re-assembly_contigs.fa_assembly.RAST.CDS.1231_mRNA, bin18_SPAdes_re-assembly_contigs.fa_assembly.RAST.CDS.1231, bin18_SPAdes_re-assembly_contigs.fa_assembly.RAST.CDS.660, bin18_SPAdes_re-assembly_contigs.fa_assembly.RAST.CDS.1243, bin18_SPAdes_re-assembly_contigs.fa_assembly.RAST.CDS.1243_mRNA, bin18_SPAdes_re-assembly_contigs.fa_assembly.RAST.CDS.660_mRNA, bin18_SPAdes_re-assembly_contigs.fa_assembly.RAST.CDS.222, bin18_SPAdes_re-assembly_contigs.fa_assembly.RAST.CDS.222_mRNA, bin18_SPAdes_re-assembly_contigs.fa_assembly.RAST.CDS.1242_mRNA, bin18_SPAdes_re-assembly_contigs.fa_assembly.RAST.CDS.1242, bin18_SPAdes_re-assembly_contigs.fa_assembly.RAST.CDS.1741_mRNA, bin18_SPAdes_re-assembly_contigs.fa_assembly.RAST.CDS.1741, bin18_SPAdes_re-assembly_contigs.fa_assembly.RAST.CDS.1178_mRNA, bin18_SPAdes_re-assembly_contigs.fa_assembly.RAST.CDS.410, bin18_SPAdes_re-assembly_contigs.fa_assembly.RAST.CDS.410_mRNA, bin18_SPAdes_re-assembly_contigs.fa_assembly.RAST.CDS.1178, bin18_SPAdes_re-assembly_contigs.fa_assembly.RAST.CDS.1100, bin18_SPAdes_re-assembly_contigs.fa_assembly.RAST.CDS.1100_mRNA